One subsystem of Path2Models BMID000000140271, a genome-scale metabolic model of Ferrimonas balearica (strain DSM 9799 / CCM 4581 / PAT): 20 reactions and 31 genes.
The model assigns no subsystems; reactions are grouped by the KEGG pathway of their KEGG reaction, so a group may be only a fragment of its pathway. Arrows are two-way because the pipeline did not curate directions.

1. pyruvate:pyruvate acetaldehydetransferase (decarboxylating), EC 2.2.1.6, 4.1.3.18
   H(+) + 2 pyruvate <-> CO(2) + 2-acetyllactate  (intracellular)
   Genes: ilvM [Fbal_3649] or ilvG [Fbal_3650] or MetaCyc_GHY2_3789_MONOMER or MetaCyc_GHY2_3790_MONOMER

2. 2,3-Dihydroxy-3-methylbutanoate:NADP+ oxidoreductase (isomerizing), EC 1.1.1.86
   H(+) + 2-acetyllactate + NADPH <-> NADP(+) + 2,3-dihydroxy-3-methylbutanoate  (intracellular)
   Genes: ilvC [Fbal_3651] or MetaCyc_GHY2_3791_MONOMER

3. 2,3-Dihydroxy-3-methylbutanoate hydro-lyase, EC 4.2.1.9
   2,3-dihydroxy-3-methylbutanoate <-> H2O + 3-methyl-2-oxobutanoate  (intracellular)
   Genes: ilvD [Fbal_3647] or MetaCyc_GHY2_3787_MONOMER

4. L-Valine:2-oxoglutarate aminotransferase, EC 2.6.1.42, 2.6.1.6
   3-methyl-2-oxobutanoate + L-glutamate <-> L-valine zwitterion + 2-oxoglutarate  (intracellular)
   Genes: FBAL_RS18630 [Fbal_3648] or FBAL_RS10185 [Fbal_2000] or FBAL_RS12105 [Fbal_2373] or MetaCyc_GHY2_3788_MONOMER

5. 5,10-Methylenetetrahydrofolate:3-methyl-2-oxobutanoate hydroxymethyltransferase, EC 2.1.2.11
   (6R)-5,10-methylenetetrahydrofolate + H2O + 3-methyl-2-oxobutanoate <-> (6S)-5,6,7,8-tetrahydrofolate + 2-dehydropantoate  (intracellular)
   Genes: panB [Fbal_3215] or MetaCyc_GHY2_3348_MONOMER

6. (R)-Pantoate:NADP+ 2-oxidoreductase, EC 1.1.1.169
   H(+) + NADPH + 2-dehydropantoate <-> NADP(+) + (R)-pantoate  (intracellular)
   Genes: FBAL_RS04580 [Fbal_0881] or MetaCyc_GHY2_926_MONOMER

7. (R)-Pantoate:beta-alanine ligase (AMP-forming), EC 6.3.2.1
   H(+) + diphosphate(3-) + AMP + (R)-pantothenate <-> beta-alanine zwitterion + ATP + (R)-pantoate  (intracellular)
   Genes: panC [Fbal_3216] or MetaCyc_GHY2_3349_MONOMER

8. L-aspartate 1-carboxy-lyase (beta-alanine-forming), EC 4.1.1.11, 4.1.1.15
   H(+) + L-aspartate(1-) <-> CO(2) + beta-alanine zwitterion  (intracellular)
   Genes: panD [Fbal_3217] or MetaCyc_GHY2_3350_MONOMER

9. Pantothenate amidohydrolase, EC 3.5.1.22
   H2O + (R)-pantothenate <-> beta-alanine zwitterion + (R)-pantoate  (intracellular)
   Genes: panC [Fbal_3216]

10. N-[(R)-4'-Phosphopantothenoyl]-L-cysteine carboxy-lyase, EC 4.1.1.36
   H(+) + N-[(R)-4-phosphonatopantothenoyl]-L-cysteinate <-> CO(2) + D-pantetheine 4'-phosphate  (intracellular)
   Genes: coaBC [Fbal_0131] or MetaCyc_GHY2_136_MONOMER

11. ATP:pantothenate 4'-phosphotransferase, EC 2.7.1.33, 2.7.1.34
   H(+) + D-pantetheine 4'-phosphate + ADP <-> pantetheine + ATP  (intracellular)
   Genes: coaA [Fbal_0243]

12. ATP:pantetheine-4'-phosphate adenylyltransferase, EC 2.7.7.3
   H(+) + ATP + D-pantetheine 4'-phosphate <-> diphosphate(3-) + 3'-dephospho-CoA(2-)  (intracellular)
   Genes: coaD [Fbal_0137] or MetaCyc_GHY2_142_MONOMER

13. ATP:dephospho-CoA 3'-phosphotransferase, EC 2.7.1.24
   H(+) + CoA + ADP <-> ATP + 3'-dephospho-CoA(2-)  (intracellular)
   Genes: coaE [Fbal_0360] or MetaCyc_GHY2_379_MONOMER

14. Dephospho-CoA nucleotidohydrolase, EC 3.6.1.9
   H2O + 3'-dephospho-CoA(2-) <-> 2 H(+) + AMP + D-pantetheine 4'-phosphate  (intracellular)
   Genes: coaD [Fbal_0137]

15. [Acyl-carrier-protein] 4'-pantetheine-phosphohydrolase, EC 3.1.4.14
   H2O + holo-[acyl-carrier protein] <-> apo-[acyl-carrier protein] + D-pantetheine 4'-phosphate  (intracellular)
   Genes: MetaCyc_GHY2_2083_MONOMER

16. CoA:apo-[acyl-carrier-protein] pantetheinephosphotransferase, EC 2.7.8.-, 2.7.8.7
   CoA + apo-[acyl-carrier protein] <-> adenosine 3',5'-bisphosphate + holo-[acyl-carrier protein]  (intracellular)
   Genes: acpS [Fbal_0734] or MetaCyc_GHY2_768_MONOMER

17. (R)-4'-Phosphopantothenate:L-cysteine ligase, EC 6.3.2.5
   H(+) + diphosphate(3-) + AMP + N-[(R)-4-phosphonatopantothenoyl]-L-cysteinate <-> ATP + (R)-4'-phosphopantothenate + L-cysteine zwitterion  (intracellular)
   Genes: coaBC [Fbal_0131]

18. (R)-4'-Phosphopantothenate:L-cysteine ligase, EC 6.3.2.5
   (R)-4'-phosphopantothenate + L-cysteine zwitterion + CTP(3-) <-> H(+) + diphosphate(3-) + CMP + N-[(R)-4-phosphonatopantothenoyl]-L-cysteinate  (intracellular)
   Genes: coaBC [Fbal_0131] or MetaCyc_GHY2_136_MONOMER

19. ATP:pantothenate 4'-phosphotransferase, EC 2.7.1.33
   H(+) + N-[(R)-4-phosphonatopantothenoyl]-L-cysteinate + ADP <-> ATP + N-[(R)-pantothenoyl]-L-cysteinate  (intracellular)
   Genes: coaA [Fbal_0243]

20. ATP:pantothenate 4'-phosphotransferase, EC 2.7.1.33
   H(+) + (R)-4'-phosphopantothenate + ADP <-> ATP + (R)-pantothenate  (intracellular)
   Genes: coaA [Fbal_0243] or MetaCyc_GHY2_252_MONOMER

Subsystem: Pantothenate and CoA biosynthesis